# Caprolactam degradation - Thalassotalea sp. LPB0316
KEGG pathway thab00930
Organism: Thalassotalea sp. LPB0316 (Prokaryotes > Bacteria > other Gammaproteobacteria > Thalassotalea)
Genes are placed on KEGG's reference pathway by orthology. The organism may not use every step.
Class: Metabolism > Xenobiotics biodegradation and metabolism

Reactions
5-Carboxy-2-pentenoyl-CoA => (3S)-3-Hydroxyadipyl-CoA. 5-Carboxy-2-pentenoyl-CoA + H2O <=> (3S)-3-Hydroxyadipyl-CoA (R06942, EC 4.2.1.17). Catalysed by 3-hydroxyacyl-CoA dehydrogenase / enoyl-CoA hydratase / 3-hydroxybutyryl-CoA epimerase: fadJ (LP316_08690); 3-hydroxyacyl-CoA dehydrogenase / enoyl-CoA hydratase / 3-hydroxybutyryl-CoA epimerase / enoyl-CoA isomerase: fadB (LP316_04990).
(3S)-3-Hydroxyadipyl-CoA => 3-Oxoadipyl-CoA. (3S)-3-Hydroxyadipyl-CoA + NAD+ <=> 3-Oxoadipyl-CoA + NADH + H+ (R06941, EC 1.1.1.35). Catalysed by 3-hydroxyacyl-CoA dehydrogenase / enoyl-CoA hydratase / 3-hydroxybutyryl-CoA epimerase: fadJ; 3-hydroxyacyl-CoA dehydrogenase / enoyl-CoA hydratase / 3-hydroxybutyryl-CoA epimerase / enoyl-CoA isomerase: fadB.
